blankName (QuantitativeBiology/ai-hackathon-humangem): Lysine metabolism
Organism: Homo sapiens
42 reactions and 49 genes.

reaction | equation | compartment | EC | gene rule | PMID
L-2-aminoadipate:2-oxoglutarate aminotransferase | 2-oxoadipate + glutamate <-> AKG + L-2-aminoadipate | cytosol | 2.6.1.39 | AADAT | 8087205
N6,N6,N6-Trimethyl-L-lysine,2-oxoglutarate:oxygen oxidoreductase (3-hydroxylating) | AKG + N6,N6,N6-trimethyl-L-lysine + O2 -> 3-hydroxy-N6,N6,N6-trimethyl-L-lysine + CO2 + succinate | cytosol | 1.14.11.8 | TMLHE | -
MAR06980 | 3-hydroxy-N6,N6,N6-trimethyl-L-lysine + H+ -> 4-trimethylammoniobutanal + glycine | cytosol | 2.1.2.1 | SHMT2 | -
4-Trimethylammoniobutanal:NAD+ 1-oxidoreductase | 4-trimethylammoniobutanal + H2O + NAD+ -> gamma-butyrobetaine + 2 H+ + NADH | cytosol | 1.2.1.47 | ALDH9A1 | -
4-Trimethylammoniobutanoate,2-oxoglutarate:oxygen oxidoreductase (3-hydroxylating) | AKG + gamma-butyrobetaine + O2 -> CO2 + L-carnitine + succinate | cytosol | 1.4.11.1 | BBOX1 | -
[procollagen]-L-lysine,2-oxoglutarate:oxygen oxidoreductase (5-hydroxylating) | [protein]-L-lysine + AKG + O2 -> CO2 + procollagen-5-hydroxy-L-lysine + succinate | cytosol | 1.14.11.4 | PLOD1 or PLOD3 or PLOD2 | -
UDP-alpha-D-galactose:procollagen-5-hydroxy-L-lysine D-galactosyltransferase | procollagen-5-hydroxy-L-lysine + UDP-galactose -> 5-(D-galactosyloxy)-L-lysine-procollagen + H+ + UDP | cytosol | 2.4.1.50 | PLOD3 or COLGALT1 or COLGALT2 | -
UDPglucose:5-(D-galactosyloxy)-L-lysine-procollagen D-glucosyltransferase | 5-(D-galactosyloxy)-L-lysine-procollagen + UDP-glucose -> 1,2-D-glucosyl-5-D-(galactosyloxy)-L-lysine-procollagen + H+ + UDP | cytosol | 2.4.1.66 | PLOD3 | -
(S)-2-amino-6-oxohexanoate hydro-lyase (spontaneous) | 1-piperideine-6-carboxylate + H+ + H2O <-> 2-aminoadipate 6-semialdehyde | cytosol | 1.14.17.1 | - | 3443096, 3443096, 7759508, 7759508, 9763470, 3443096, 7759508, 3443096, 9763470, 7759508, 3443096, 9763470, 7759508, 9763470, 3443096, 9763470, 7759508, 3443096, 3443096, 9763470, 7759508, 9763470, 7759508, 3443096, 9763470, 7759508, 3443096, 9763470, 7759508, 9763470
L-2-aminoadipate-6-semialdehyde:NAD+ 6-oxidoreductase | 2-aminoadipate 6-semialdehyde + H2O + NAD+ -> 2 H+ + L-2-aminoadipate + NADH | cytosol | 1.2.1.31 | ALDH7A1 | 2160277
L-lysine:oxygen 2-oxidoreductase (deaminating) | FAD + H2O + lysine -> 6-amino-2-oxohexanoate + FADH2 + H+ + NH3 | peroxisome | - | - | -
MAR08018 | 6-amino-2-oxohexanoate -> delta1-piperideine-2-carboxylate + H2O | peroxisome | - | - | -
L-pipecolate:NAD+ 2-oxidoreductase | delta1-piperideine-2-carboxylate + H+ + NADH -> L-pipecolate + NAD+ | peroxisome | - | - | -
L-Pipecolate:oxygen 1,6-oxidoreductase | FAD + L-pipecolate -> 1-piperideine-6-carboxylate + FADH2 + H+ | peroxisome | 1.5.3.1, 1.5.3.7 | PIPOX | -
MAR08025 | [protein]-L-lysine + SAM -> H+ + histone-N6-methyl-L-lysine + SAH | nucleus | 2.1.1.43 | (KMT2C and KMT2B) or (KMT2C and KMT2D) or SETD1A or SUV39H1 or DOT1L or EZH2 or EZH1 or NSD2 or KMT5B or ASH1L or KMT2A or KMT5C or SETDB2 or SETD1B or SETDB1 or SETD7 or NSD3 or SUV39H2 or NSD1 or SETMAR or EHMT1 or SETD2 or KMT5A or EHMT2 | -
S-Adenosyl-L-methionine:histone-L-lysine N6-methyltransferase | H+ + histone-N6-methyl-L-lysine + SAH <-> histone-L-lysine + SAM | nucleus | 2.1.1.43 | (KMT2C and KMT2B) or (KMT2C and KMT2D) or SETD1A or SUV39H1 or DOT1L or EZH2 or EZH1 or NSD2 or KMT5B or ASH1L or KMT2A or KMT5C or SETDB2 or SETD1B or SETDB1 or SETD7 or NSD3 or SUV39H2 or NSD1 or SETMAR or EHMT1 or SETD2 or KMT5A or SMYD3 or EHMT2 | -
MAR08026 | histone-N6-methyl-L-lysine + SAM -> [protein]-N6,N6-dimethyl-L-lysine + H+ + SAH | nucleus | 2.1.1.43 | (KMT2C and KMT2B) or (KMT2C and KMT2D) or SETD1A or SUV39H1 or DOT1L or EZH2 or EZH1 or NSD2 or KMT5B or ASH1L or KMT2A or KMT5C or SETDB2 or SETD1B or SETDB1 or SETD7 or NSD3 or SUV39H2 or NSD1 or SETMAR or EHMT1 or SETD2 or KMT5A or EHMT2 | -
S-adenosyl-L-methionine:cytochrome-c-L-lysine N6-methyltransferase | [protein]-N6,N6-dimethyl-L-lysine + SAM -> [protein]-N6,N6,N6-trimethyl-L-lysine + H+ + SAH | nucleus | 2.1.1.43 | (KMT2C and KMT2B) or (KMT2C and KMT2D) or SETD1A or SUV39H1 or DOT1L or EZH2 or EZH1 or NSD2 or KMT5B or ASH1L or KMT2A or KMT5C or SETDB2 or SETD1B or SETDB1 or SETD7 or NSD3 or SUV39H2 or NSD1 or SETMAR or EHMT1 or SETD2 or KMT5A or EHMT2 | -
MAR08029 | [protein]-N6,N6,N6-trimethyl-L-lysine + H2O -> H+ + N6,N6,N6-trimethyl-L-lysine + [protein] | endoplasmic reticulum | 3.4.21.89, 3.4.-.- | SPCS1 and SPCS2 and SPCS3 and SEC11A and SEC11C | -
Glycine Hydroxymethyltransferase, Mitochondrial | H+ + 3-hydroxy-N6,N6,N6-trimethyl-L-lysine -> glycine + 4-trimethylammoniobutanal | mitochondria | 2.1.2.1 | SHMT2 | 627563
Hydroxylation of 2-Oxoadipate | 2-oxoadipate + H+ + NADH <-> NAD+ + 2-Hydroxyadipic Acid | cytosol | 1.1.1.172 | - | 21962087
Hydrolysis of Acetyl-Lysine | H2O + Acetyl-L-Lysine <-> acetate + lysine | cytosol | 3.5.1.17 | - | 21962087
MAR06974 | [protein] + lysine -> [protein]-L-lysine + H2O | cytosol | - | - | -
MAR06975 | [protein]-L-lysine + SAM -> [protein]-N6-methyl-L-lysine + H+ + SAH | cytosol | 2.1.1.43 | (KMT2C and KMT2B) or (KMT2C and KMT2D) or SETD1A or SUV39H1 or DOT1L or NSD2 or KMT5B or ASH1L or KMT2A or KMT5C or SETDB2 or SETD1B or SETDB1 or SETD7 or NSD3 or SUV39H2 or NSD1 or SETMAR or EHMT1 or SETD2 or KMT5A or SMYD3 or EHMT2 | -
S-adenosyl-L-methionine:cytochrome-c-L-lysine N6-methyltransferase | [protein]-N6-methyl-L-lysine + SAM -> [protein]-N6,N6-dimethyl-L-lysine + H+ + SAH | cytosol | 2.1.1.43 | (KMT2C and KMT2B) or (KMT2C and KMT2D) or SETD1A or SUV39H1 or DOT1L or NSD2 or KMT5B or ASH1L or KMT2A or KMT5C or SETDB2 or SETD1B or SETDB1 or SETD7 or NSD3 or SUV39H2 or NSD1 or SETMAR or EHMT1 or SETD2 or KMT5A or SMYD3 or EHMT2 | -
S-adenosyl-L-methionine:cytochrome-c-L-lysine N6-methyltransferase | [protein]-N6,N6-dimethyl-L-lysine + SAM -> [protein]-N6,N6,N6-trimethyl-L-lysine + H+ + SAH | cytosol | 2.1.1.43 | (KMT2C and KMT2B) or (KMT2C and KMT2D) or SETD1A or SUV39H1 or DOT1L or NSD2 or KMT5B or ASH1L or KMT2A or KMT5C or SETDB2 or SETD1B or SETDB1 or SETD7 or NSD3 or SUV39H2 or NSD1 or SETMAR or EHMT1 or SETD2 or KMT5A or SMYD3 or EHMT2 | -
MAR06978 | [protein]-N6,N6,N6-trimethyl-L-lysine + H2O -> [protein] + H+ + N6,N6,N6-trimethyl-L-lysine | cytosol | 3.4.21.89, 3.4.-.- | SPCS1 and SPCS2 and SPCS3 and SEC11A and SEC11C | -
Formation of Homocitrulline | carbamoyl-phosphate + lysine <-> H+ + Pi + Homocitrulline | cytosol | 2.1.3.8 | - | 21962087
Acetylation of Lysine | acetyl-CoA + lysine -> CoA + H+ + Acetyl-L-Lysine | mitochondria | - | - | 21962087
N6-(L-1,3-Dicarboxypropyl)-L-lysine:NADP+ oxidoreductase (L-lysine-forming) | AKG + H+ + lysine + NADPH -> H2O + NADP+ + saccharopine | mitochondria | 1.5.1.8 | AASS | -
N6-(L-1,3-Dicarboxypropyl)-L-lysine:NAD+ oxidoreductase | H2O + NAD+ + saccharopine -> 2-aminoadipate 6-semialdehyde + glutamate + H+ + NADH | mitochondria | 1.5.1.9 | AASS or SCCPDH | 235294, 4774398
L-2-aminoadipate-6-semialdehyde:NAD+ 6-oxidoreductase | 2-aminoadipate 6-semialdehyde + H2O + NAD+ -> 2 H+ + L-2-aminoadipate + NADH | mitochondria | 1.2.1.31 | ALDH7A1 | -
L-2-aminoadipate:2-oxoglutarate aminotransferase | 2-oxoadipate + glutamate <-> AKG + L-2-aminoadipate | mitochondria | 2.6.1.39 | AADAT | 8087205
N6-(L-1,3-Dicarboxypropyl)-L-lysine:NADP+ oxidoreductase | H2O + NADP+ + saccharopine -> 2-aminoadipate 6-semialdehyde + glutamate + H+ + NADPH | mitochondria | 1.5.1.10 | AASS | 2117549
2-Oxoadipate:lipoamde 2-oxidoreductase(decarboxylating and acceptor-succinylating) | lipoamide + 2-(4-carboxy-1-hydroxybutyl)thiamine diphosphate -> S-glutaryldihydrolipoamide + thiamin-PP | mitochondria | 1.2.4.2 | (OGDH and DLST) or (DHTKD1 and DLST) | 28757203, 32160276
Glutaryl-CoA:dihydrolipoamide S-succinyltransferase | CoA + S-glutaryldihydrolipoamide -> dihydrolipoamide + glutaryl-CoA | mitochondria | 2.3.1.61 | DLST | 9620315, 28757203, 32160276
Acyl Coenzyme A Dehydrogenase for Glutaryl Coenzyme A, Forming Trans-Delta-2-Glutaryl Coenzyme A | FAD + glutaryl-CoA -> FADH2 + Trans-Delta-2-Glutaryl Coenzyme A | mitochondria | - | - | 16573641, 18348873, 16111821
Acyl Coenzyme A Dehydrogenase for Glutaryl Coenzyme A, Forming 3-Hydroxy-Glutaryl Coenzyme A | H2O + Trans-Delta-2-Glutaryl Coenzyme A -> 3-Hydroxy-Glutaryl Coenzyme A | mitochondria | - | AUH | 16573641, 18348873, 16111821
Formation of 3-Hydroxy-Glutarate | H2O + 3-Hydroxy-Glutaryl Coenzyme A -> CoA + H+ + 3-Hydroxy-Glutarate | mitochondria | - | - | 16573641, 18348873, 16111821
Formation of Glutaconyl Coenzyme A | FAD + glutaryl-CoA -> FADH2 + Glutaconyl Coenzyme A | mitochondria | - | - | 16573641, 18348873, 16111821, 15922108
Formation of Glutaconic Acid | H2O + Glutaconyl Coenzyme A -> CoA + H+ + Glutaconate | mitochondria | - | - | 16573641, 18348873, 16111821, 15922108
MAR20173 | 2-oxoadipate + H+ + thiamin-PP -> CO2 + 2-(4-carboxy-1-hydroxybutyl)thiamine diphosphate | mitochondria | 1.2.4.- | OGDH or DHTKD1 | 29752936